1410621.0 (lanl/friendlyNets): genome-scale metabolic model of Lachnospiraceae bacterium AD3010
File 1410621.0.xml in the GitHub repository lanl/friendlyNets.

The model has 989 reactions, 1000 metabolites and 657 genes. Metabolites by compartment: cytosol 919, extracellular space 81.
The model file names no subsystems; reactions are grouped by the subsystem or pathway that their identifiers have in BiGG, VMH, KEGG or MetaCyc, so a group may be only a fragment of its pathway.

Subsystems (reactions, genes):
- Reactions with no subsystem: 235, 201
- Transport: 89, 97
- Exchange and demand reactions: 84, 0
- Purine metabolism: 53, 33
- Pyrimidine metabolism: 52, 31
- Fatty acid biosynthesis: 24, 21
- Phenylalanine, tyrosine and tryptophan biosynthesis: 18, 18
- Pentose and glucuronate interconversions: 16, 16
- Glycine, serine and threonine metabolism: 16, 17
- Porphyrin and chlorophyll metabolism: 16, 7
- Cysteine and methionine metabolism: 14, 12
- Glycolysis / Gluconeogenesis: 14, 21
- Galactose metabolism: 14, 20
- Arginine and proline metabolism: 13, 19
- Alanine, aspartate and glutamate metabolism: 13, 21
- Lysine biosynthesis: 13, 7
- Pentose phosphate pathway: 13, 18
- Amino sugar and nucleotide sugar metabolism: 12, 13
- Nicotinate and nicotinamide metabolism: 12, 9
- Terpenoid backbone biosynthesis: 12, 8
- Fructose and mannose metabolism: 11, 13
- Ubiquinone and other terpenoid-quinone biosynthesis: 11, 4
- Starch and sucrose metabolism: 10, 13
- Histidine metabolism: 10, 10
- One carbon pool by folate: 10, 8
- Valine, leucine and isoleucine biosynthesis: 10, 11
- biotin biosynthesis I: 10, 9
- Thiamine metabolism: 9, 7
- Pantothenate and CoA biosynthesis: 8, 6
- Folate biosynthesis: 8, 4
- Peptidoglycan biosynthesis: 7, 6
- Citrate cycle (TCA cycle): 6, 6
- Lipopolysaccharide biosynthesis: 6, 8
- Fatty acid elongation: 6, 1
- Biotin metabolism: 6, 1
- Vitamin B6 metabolism: 6, 6
- Streptomycin biosynthesis: 5, 6
- Methane metabolism: 5, 6
- Nitrogen metabolism: 5, 3
- Valine, leucine and isoleucine degradation: 5, 3
- Glycerophospholipid metabolism: 5, 4
- Propanoate metabolism: 5, 10
- Pyruvate metabolism: 5, 8
- Glutathione metabolism: 4, 3
- Phenylalanine metabolism: 3, 7
- Carbon fixation in photosynthetic organisms: 3, 7
- Glyoxylate and dicarboxylate metabolism: 3, 6
- superpathway of chorismate metabolism: 3, 1
- D-Glutamine and D-glutamate metabolism: 3, 3
- Sulfur metabolism: 3, 1
- ubiquinol-8 biosynthesis (eukaryotic): 3, 0
- glycine biosynthesis II: 3, 0
- Taurine and hypotaurine metabolism: 2, 2
- Riboflavin metabolism: 2, 1
- Aminobenzoate degradation: 2, 2
- adenosylcobalamin biosynthesis II (aerobic): 2, 1
- D-Alanine metabolism: 2, 3
- aerobic respiration I (cytochrome c): 2, 2
- Glycerolipid metabolism: 2, 3
- long-chain fatty acid activation: 2, 4
- Tryptophan metabolism: 2, 1
- enterobacterial common antigen biosynthesis: 2, 1
- L-methionine biosynthesis I: 2, 0
- 2-aminoethylphosphonate degradation III: 2, 0
- S-adenosyl-L-methionine cycle I: 1, 1
- superpathway of (Kdo)2-lipid A biosynthesis: 1, 1
- (aminomethyl)phosphonate degradation: 1, 1
- 2-deoxy-D-glucose 6-phosphate degradation: 1, 1
- Fatty Acid Degradation: 1, 1
- Cyanoamino acid metabolism: 1, 1
- L-lysine biosynthesis I: 1, 1
- Phosphonate and phosphinate metabolism: 1, 1
- superoxide radicals degradation: 1, 1
- rubber biosynthesis: 1, 1
- glycerol degradation V: 1, 2
- ATP biosynthesis: 1, 9
- Butanoate metabolism: 1, 4
- superpathway of methylglyoxal degradation: 1, 1
- ophiobolin F biosynthesis: 1, 1
- Benzoate degradation: 1, 1
- Carbon fixation pathways in prokaryotes: 1, 1
- Styrene degradation: 1, 1
- 9-decynoate biosynthesis: 1, 3
- sedoheptulose bisphosphate bypass: 1, 3
- Xylene degradation: 1, 1
- thiamine diphosphate biosynthesis I (E. coli): 1, 1
- reductive acetyl coenzyme A pathway I (homoacetogenic bacteria): 1, 1
- methylerythritol phosphate pathway I: 1, 1
- UDP-N-acetyl-beta-L-fucosamine biosynthesis: 1, 1
- glycogen degradation I: 1, 1
- Lysine degradation: 1, 0
- L-lysine degradation VII: 1, 0
- poly(ribitol phosphate) wall teichoic acid biosynthesis I (B. subtilis): 1, 0
- trehalose biosynthesis I: 1, 0
- pyridoxal 5'-phosphate biosynthesis II: 1, 0
- Tyrosine metabolism: 1, 0
- mixed acid fermentation: 1, 0
- assimilatory sulfate reduction II: 1, 0
- L-cysteine degradation II: 1, 0

Biomass reaction biomass: 0.00719528 Mn2+ + 0.0251172 Phosphatidylglycerol dioctadecanoyl + 0.00719528 Sulfate + 0.00309563 Stearoyllipoteichoic acid (n=24), linked, glucose substituted + 0.00719528 Heme + 0.0251172 Stearoylcardiolipin (B. subtilis) + 0.00309563 Stearoyllipoteichoic acid (n=24), linked, N-acetyl-D-glucosamine + 0.00309563 tcam + 0.00309563 Stearoyllipoteichoic acid (n=24), linked, D-alanine substituted + 0.00719528 Cl- + 0.00719528 Co2+ + 0.0116907 dGTP + 0.00719528 S-Adenosyl-L-methionine + 0.409331 Glycine + 0.176189 L-Phenylalanine + RNA transcription + Protein biosynthesis + 0.00719528 Siroheme + 0.161028 L-Proline + 0.00719528 Calomide + 0.00719528 Tetrahydrofolate + 0.00719528 FAD + 0.0544956 L-Tryptophan + 0.0151845 TTP + 0.0424026 GTP + 0.00309563 glycerol teichoic acid (n=45), linked, unsubstituted + 0.11104 L-Tyrosine + 0.186842 L-Threonine + 0.00309563 Stearoyllipoteichoic acid (n=24), linked, unsubstituted + 0.267561 L-Alanine + 0.0261242 CTP + 0.261005 L-Glutamine + 0.0251172 phosphatidylethanolamine dioctadecanoyl + 41.2914 ATP + 0.00719528 NADP + 0.056954 L-Cysteine + 0.00719528 Fe2+ + 0.00719528 BIOT + 0.193398 L-Arginine + 0.00719528 Putrescine + 0.34746 L-Leucine + 0.00719528 UDP-N-acetylglucosamine + 0.00719528 CoA + 0.00719528 ACP + 0.00719528 Spermidine + 0.148326 L-Aspartate + 0.00719528 TPP + 0.00309563 glycerol teichoic acid (n=45), linked, D-ala substituted + 0.00719528 Mg + 0.00309563 Bactoprenyl diphosphate + 0.00719528 NAD + DNA replication + 0.261005 L-Glutamate + 0.00309563 Peptidoglycan polymer (n subunits) + 0.0151845 dATP + 0.00719528 FMN + 0.00719528 Ca2+ + 0.00719528 K+ + 0.216753 L-Serine + 0.00719528 GSH + 0.00719528 Zn2+ + 0.00719528 Menaquinone 8 + 0.307716 L-Valine + 0.148326 L-Asparagine + 41.257 H+ + 0.0819482 L-Histidine + 0.113498 L-Methionine + 0.0116907 dCTP + 0.00719528 Riboflavin + 0.270429 L-Isoleucine + 0.0282247 UTP + 0.00719528 5-Methyltetrahydrofolate + 0.00719528 fe3 + 0.323695 L-Lysine + 0.00719528 10-Formyltetrahydrofolate + 0.00309563 glycerol teichoic acid (n=45), linked, glucose substituted + 0.00719528 Ubiquinone-8 + 0.00719528 Cu2+ + 0.00719528 Pyridoxal phosphate + 0.00719528 2-Demethylmenaquinone 8 => 0.00719528 Cobinamide + 0.00719528 apo-ACP + 0.00719528 Dimethylbenzimidazole + Biomass + 41.2498 Phosphate + 41.257 ADP + 0.0123825 Peptidoglycan polymer (n-1 subunits) + 45.354 H2O + 0.184897 PPi